Starch and sucrose metabolism in Salmonella enterica subsp enterica serovar Javiana str CFSAN001992
Subsystem of AGORA2 Salmonella enterica subsp enterica serovar Javiana str CFSAN001992, a genome-scale metabolic model of Salmonella enterica subsp enterica serovar Javiana str CFSAN001992, version 2.01. It holds 24 reactions and 30 genes.

1. Amylomaltase (maltotriose) (AMALT1), EC 2.4.1.25
   Maltose + maltotriose → D-glucose + Maltotetraose  (cytosol)
   Genes: SEEJ0720_RS36505

2. beta-glucosidase (methyl-alpha-D-glucoside) (MADGBG), EC 3.2.1.21
   Water + alpha-Methyl-D-glucoside ⇌ D-glucose + methanol  (cytosol)
   Genes: SEEJ0720_RS42255 or WP_000871554.1 or WP_023226448.1

3. beta-glucosidase (MBDGBG), EC 3.2.1.21
   Water + beta-Methylglucoside ⇌ D-glucose + methanol  (cytosol)
   Genes: SEEJ0720_RS42255 or WP_000871554.1 or WP_023226448.1

4. Sucrose:sucrose 1F-beta-D-fructosyltransferase (S1FBFRCTSLT)
   2 Sucrose ⇌ 1F-beta-D-Fructosylsucrose + D-glucose  (cytosol)
   Genes: WP_001528805.1 or SEEJ0720_RS29705

5. Amylomaltase (maltotetraose) (AMALT2), EC 2.4.1.25
   Maltose + Maltotetraose → D-glucose + maltopentaose  (cytosol)
   Genes: SEEJ0720_RS36505

6. Amylomaltase (maltopentaose) (AMALT3), EC 2.4.1.25
   Maltose + maltopentaose → D-glucose + Maltohexaose  (cytosol)
   Genes: SEEJ0720_RS36505

7. Amylomaltase (maltohexaose) (AMALT4), EC 2.4.1.25
   Maltose + Maltohexaose → D-glucose + maltoheptaose  (cytosol)
   Genes: SEEJ0720_RS36505

8. Maltodextrin phosphorylase (maltoheptaose) (MLTP3), EC 2.4.1.1
   maltoheptaose + hydrogenphosphate ⇌ D-Glucose 1-phosphate + Maltohexaose  (cytosol)
   Genes: WP_001528143.1 or SEEJ0720_RS36510

9. 3 phospho D glyceroyl phosphate alpha D glucose 1 phosphate 6 phosphotransferase (G16BPS)
   3-Phospho-D-glyceroyl phosphate + D-Glucose 1-phosphate ⇌ 3-Phospho-D-glycerate + Alpha-D-Glucose 1,6-bisphosphate  (cytosol)
   Genes: SEEJ0720_RS44445

10. Glucose-1-phosphate cytidylyltransferase (EC 2.7.7.33) (G1PCT)
   CTP + D-Glucose 1-phosphate + proton ⇌ CDPglucose + Diphosphate  (cytosol)
   Genes: SEEJ0720_RS37815 or WP_000648785.1

11. Maltodextrin phosphorylase (maltopentaose) (MLTP1), EC 2.4.1.1
   maltopentaose + hydrogenphosphate ⇌ D-Glucose 1-phosphate + Maltotetraose  (cytosol)
   Genes: SEEJ0720_RS36510 or WP_001528143.1

12. Maltodextrin phosphorylase (maltohexaose) (MLTP2), EC 2.4.1.1
   Maltohexaose + hydrogenphosphate ⇌ D-Glucose 1-phosphate + maltopentaose  (cytosol)
   Genes: SEEJ0720_RS36510 or WP_001528143.1

13. 1,4-beta-D-Glucan glucohydrolase (BGLA), EC 3.2.1.21
   cellobiose + Water → 2 D-glucose  (cytosol)
   Genes: WP_023226448.1 or WP_000871554.1 or SEEJ0720_RS42255

14. beta-glucoside kinase, cellobiose kinase (CELLBK)
   ATP + cellobiose → 6-Phospho-beta-D-glucosyl-(1,4)-D-glucose + ADP + proton  (cytosol)
   Genes: SEEJ0720_RS30350 or WP_001257340.1

15. glycogen synthase (ADPGlc) (GLCS1), EC 2.4.1.21
   ADP alpha-D-glucoside(2-) → ADP + Glycogen + proton  (cytosol)
   Genes: SEEJ0720_RS36560

16. glycogen phosphorylase (GLCP)
   Glycogen + hydrogenphosphate → D-Glucose 1-phosphate  (cytosol)
   Genes: (WP_001528143.1 or SEEJ0720_RS36510) or (WP_000993424.1 or SEEJ0720_RS36555)

17. Alpha-Glucosidase (MALT), EC 3.2.1.20
   Water + Maltose → 2 D-glucose  (cytosol)
   Genes: WP_001087031.1 or SEEJ0720_RS45330

18. maltose-6-phosphate hydrolase (MALT6PH), EC 3.2.1.122
   Water + Maltose 6-phosphate → D-Glucose 6-phosphate + D-glucose  (cytosol)

19. alpha,alpha-trehalose-phosphate synthase (UDP-forming) (TRE6PS), EC 2.4.1.15
   D-Glucose 6-phosphate + UDPglucose → proton + alpha,alpha-Trehalose 6-phosphate + UDP  (cytosol)
   Genes: SEEJ0720_RS38250

20. trehalose-6-phosphate hydrolase (TRE6PH), EC 3.2.1.93
   Water + alpha,alpha-Trehalose 6-phosphate → D-Glucose 6-phosphate + D-glucose  (cytosol)
   Genes: SEEJ0720_RS39365

21. trehalose-phosphatase (TRE6PP), EC 3.1.3.12
   Water + alpha,alpha-Trehalose 6-phosphate → hydrogenphosphate + Trehalose  (cytosol)
   Genes: SEEJ0720_RS38245

22. Alpha, Alpha-Trehalase (TREH), EC 3.2.1.28
   Water + Trehalose → 2 D-glucose  (cytosol)
   Genes: (SEEJ0720_RS40400 or WP_000934254.1 or WP_000612816.1) or SEEJ0720_RS36880 or (WP_000945953.1 or SEEJ0720_RS45165)

23. maltose O-acetyltransferase (MALTATr), EC 2.3.1.79
   Acetyl-CoA + Maltose ⇌ Acetyl-maltose + Coenzyme A  (cytosol)
   Genes: SEEJ0720_RS45655 or WP_001278793.1

24. UDPglucose Pyrophosphohydrolase (UDPGP), EC 3.6.1.45, 3.6.1.8, 3.6.1.9
   Water + UDPglucose → D-Glucose 1-phosphate + 2 proton + UMP  (cytosol)
   Genes: SEEJ0720_RS45765

Genes: SEEJ0720_RS36505, WP_023226448.1, WP_000871554.1, SEEJ0720_RS42255, SEEJ0720_RS30350, WP_001257340.1, SEEJ0720_RS44445, SEEJ0720_RS37815, WP_000648785.1, WP_001528143.1, SEEJ0720_RS36510, WP_000993424.1, SEEJ0720_RS36555, SEEJ0720_RS36560, WP_001087031.1, SEEJ0720_RS45330, SEEJ0720_RS45655, WP_001278793.1, WP_001528805.1, SEEJ0720_RS29705, SEEJ0720_RS39365, SEEJ0720_RS38245, SEEJ0720_RS38250, SEEJ0720_RS40400, WP_000934254.1, WP_000612816.1, SEEJ0720_RS36880, WP_000945953.1, SEEJ0720_RS45165, SEEJ0720_RS45765